Path2Models BMID000000141669: N-Glycan biosynthesis
Organism: Geobacillus thermoglucosidasius (strain C56-YS93)
1 reaction and 1 gene.
The model assigns no subsystems; reactions are grouped by the KEGG pathway of their KEGG reaction, so a group may be only a fragment of its pathway. Arrows are two-way because the pipeline did not curate directions.

reaction | equation | compartment | EC | gene rule | PMID
MNXR59218_i: GDPmannose:dolichyl-phosphate O-beta-D-mannosyltransferase | H(+) + GDP-alpha-D-mannose + Dolichyl phosphate ⇌ Dolichyl phosphate D-mannose + GDP(2-) | intracellular | 2.4.1.83 | Geoth_1551 | -